# Fatty Acid Biosynthesis (SMP0436142, PW451415)

Organism: Citrobacter koseri ATCC BAA-895
Category: Metabolite Pathway / Metabolic
Propagated by homology from SMP0000919

## Description
The fatty acid biosynthesis starts from acetyl-CoA reacting either with a holo-[acp] through a 3-oxoacyl-[acp] synthase 3 resulting in an acetyl-[acp] or react with hydrogen carbonate through an ATP driven acetyl-CoA carboxylase resulting in a malonyl-CoA. Malonyl-CoA reacts with a holo-acp] through a malonyl-CoA-ACP transacylase resulting in a malonyl-[acp]. This compound can react with a KASI protein resulting in an acetyl-[acp]. A malonyl-[acp] can also react with an acetyl-[acp] through KASI and KASII or with acetyl-CoA through a beta-ketoacyl-ACP synthase to produce an acetoacetyl-[acp]. An acetoacetyl-[acp] is also known as a 3-oxoacyl-[acp]. A 3-oxoacyl-[acp] is reduced through a NDPH mediated 3-oxoacyl-[acp] reductase resulting in a (3R)-3-hydroxyacyl-[acp] (R3 hydroxydecanoyl-[acp]) which can either join the fatty acid metabolism, be dehydrated by an 3R-hydroxymyristoyl-[acp] dehydratase to produce a trans-2-enoyl-[acp] or be dehydrated by a hydroxydecanoyl-[acp] to produce a trans-delta2 decenoyl-[acp]. Trans-2-enoyl-[acp] is reduced by a NADH driven enoyl-[acp] reductase resulting in a 2,3,4-saturated fatty acyl-[acp]. This product then reacts with malonyl-[acp] through KASI and KASII resulting in a holo-acyl carrier protein and a 3- oxoacyl-[acp]. Trans-delta2 decenoyl-[acp] reacts with a 3-hydroxydecanoyl-[acp] dehydrase producing a cis-delta 3-decenoyl-ACP. This product then reacts with KASI to produce a 3-oxo-cis-delta5-dodecenoyl-[acp], which in turn is reduced by a NADPH driven 3-oxoacyl-[acp] resulting in a 3R-hydroxy cis delta5-dodecenoyl-acp. This product is dehydrated by a (3R)-hydroxymyristoyl-[acp] dehydratase resulting in a trans-delta 3- cis-delta 5-dodecenoyl-[acp] which in turn is reduced by a NADH driven enoyl-[acp] reductase resulting in a cis-delta5-dodecenoyl-acp which becomes a metabolite of fatty acid metabolism